One subsystem of AGORA2 Helicobacter pylori Hp H 42, a genome-scale metabolic model of Helicobacter pylori Hp H 42, version 2.01: 3 reactions and 2 genes.
Reactions are grouped by the subsystem they have in other AGORA2 strains.

reaction | equation | compartment | EC | gene rule | PMID
alpha,beta-Dihydroxyethyl-TPP:formaldehyde glycolaldehydetransferase | alpha,beta-Dihydroxyethyl-ThDP + formaldehyde <-> glycerone + H+ + Thiamine diphosphate | cytoplasm | - | WP_001882023.1 | -
D-Xylulose-5-phosphate:formaldehyde glycolaldehydetransferase | formaldehyde + D-xylulose 5-phosphate(2-) <-> glycerone + Glyceraldehyde 3-phosphate | cytoplasm | - | WP_001882023.1 | -
5,10-Methylenetetrahydromethanopterin: NADP+ Oxidoreductase | 5,10-Methylenetetrahydromethanopterin + NADP+ <-> 5,10-Methenyl-5,6,7,8-tetrahydromethanopterin + NADPH | cytoplasm | - | WP_001169312.1 | -

Genes: WP_001882023.1, WP_001169312.1

Subsystem: Methane metabolism